One subsystem of bin40.mdl (vicru93/Community-scale-metabolic-modelling-in-AD), a genome-scale metabolic model of an organism or community that the file does not name: 5 reactions and 2 genes.
The model file names no subsystems; reactions are grouped by the subsystem or pathway that their identifiers have in BiGG, VMH, KEGG or MetaCyc, so a group may be only a fragment of its pathway.

reaction | equation | compartment | EC | gene rule | PMID
5,10-Methylenetetrahydrofolate:glycine hydroxymethyltransferase | H2O + Glycine + 5-10-Methylenetetrahydrofolate <=> L-Serine + Tetrahydrofolate | cytosol | 2.1.2.1 | bin40.fa_assembly.RAST.CDS.490 and bin40.fa_assembly.RAST.CDS.490_mRNA | -
ATP:L-aspartate 4-phosphotransferase | ATP + L-Aspartate => 4-Phospho-L-aspartate + ADP | cytosol | 2.7.2.4 | - | -
L-Aspartate-4-semialdehyde:NADP+ oxidoreductase (phosphorylating) | NADPH + H+ + 4-Phospho-L-aspartate => NADP + Phosphate + L-Aspartate4-semialdehyde | cytosol | 1.2.1.11 | - | -
Succinyl-CoA:glycine C-succinyl-transferase(decarboxylating) | Glycine + H+ + Succinyl-CoA => CoA + CO2 + 5-Aminolevulinate | cytosol | 2.3.1.37 | - | -
L-cystathionine cysteine-lyase (deaminating; 2-oxobutanoate-forming) | H2O + Cystathionine => NH3 + L-Cysteine + 2-Oxobutyrate | cytosol | 4.4.1.1 | - | -

Subsystem: Glycine, serine and threonine metabolism